Mada85 (Talon-Jost/SynCom): 4-amino-2-methyl-5-diphosphomethylpyrimidine biosynthesis
Organism: an organism or community that the file does not name
3 reactions and 2 genes.

1. 4-amino-2-methyl-5-phosphomethylpyrimidine synthetase, EC 4.1.99.17
   H2O + NAD + AIR => 4 H+ + NADH + 2 Formate + 4-Amino-5-phosphomethyl-2-methylpyrimidine  (cytosol)
   Genes: gnl_DSMZ_unitig_0_quiver_consensus_645507_647198

2. ATP:4-amino-2-methyl-5-phosphomethylpyrimidine phosphotransferase, EC 2.7.4.7
   H+ + ATP + 4-Amino-5-phosphomethyl-2-methylpyrimidine <=> ADP + 4-Amino-2-methyl-5-diphosphomethylpyrimidine  (cytosol)
   Genes: gnl_DSMZ_unitig_0_quiver_consensus_645306_644530
   KEGG R04509; MetaNetX MNXR103045

3. thiC (gene name), EC 4.1.99.17
   S-Adenosyl-L-methionine + AIR => 2 H+ + Formate + L-Methionine + 4-Amino-5-phosphomethyl-2-methylpyrimidine + 5'-Deoxyadenosine + CO  (cytosol)
   Genes: gnl_DSMZ_unitig_0_quiver_consensus_645507_647198

Genes: gnl_DSMZ_unitig_0_quiver_consensus_645306_644530, gnl_DSMZ_unitig_0_quiver_consensus_645507_647198